SRR9206399.asm1 (Gibbons-Lab/2021_microbiome_course_data): Pyrimidine metabolism
Organism: an organism or community that the file does not name
21 reactions and 8 genes.
The model file names no subsystems; reactions are grouped by the subsystem or pathway that their identifiers have in BiGG, VMH, KEGG or MetaCyc, so a group may be only a fragment of its pathway.

1. DATP:uridine 5'-phosphotransferase, EC 2.7.1.48
   DATP + Uridine → DADP + H+ + UMP  (cytosol)
   Genes: k141_80_86
   KEGG R01549; MetaNetX MNXR97177

2. DCMP deaminase, EC 3.5.4.12
   DCMP + H2O + H+ → DUMP + Ammonium  (cytosol)
   Genes: k141_11_38 or k141_13_94
   Rhea 22924, 22925; KEGG R01663; MetaNetX MNXR97185

3. DGTP:uridine 5'-phosphotransferase, EC 2.7.1.48
   DGTP + Uridine → DGDP + H+ + UMP  (cytosol)
   Genes: k141_80_86
   KEGG R01880; MetaNetX MNXR97351

4. Dihydropyrimidinase, EC 3.5.2.2
   5,6-dihydrouracil + H2O → N-Carbamoyl-beta-alanine + H+  (cytosol)
   Genes: k141_29_31
   Rhea 16121, 16122; KEGG R02269; MetaNetX MNXR97432

5. Beta-ureidopropionase, EC 3.5.1.6
   N-Carbamoyl-beta-alanine + H2O + 2 H+ → Beta-Alanine + CO2 + Ammonium  (cytosol)
   Genes: k141_57_26
   Rhea 11184, 11185; KEGG R00905; MetaNetX MNXR96347

6. DTTP:uridine 5'-phosphotransferase, EC 2.7.1.48
   DTTP + Uridine → DTDP + H+ + UMP  (cytosol)
   Genes: k141_80_86
   KEGG R02097; MetaNetX MNXR97811

7. Pyrimidine-nucleoside phosphorylase (cytosine), EC 2.4.2.2
   Cytosine + Alpha-D-Ribose 1-phosphate ⇌ Cytidine + Phosphate  (cytosol)
   KEGG R02296; MetaNetX MNXR103376

8. DATP:cytidine 5'-phosphotransferase, EC 2.7.1.48
   Cytidine + DATP → CMP + DADP + H+  (cytosol)
   Genes: k141_80_86
   KEGG R01548; MetaNetX MNXR97172

9. DCTP:cytidine 5'-phosphotransferase, EC 2.7.1.48
   Cytidine + DCTP → CMP + DCDP + H+  (cytosol)
   Genes: k141_80_86
   KEGG R02371; MetaNetX MNXR97200

10. DGTP:cytidine 5'-phosphotransferase, EC 2.7.1.48
   Cytidine + DGTP → CMP + DGDP + H+  (cytosol)
   Genes: k141_80_86
   KEGG R02091; MetaNetX MNXR97326

11. DTTP:cytidine 5'-phosphotransferase, EC 2.7.1.48
   Cytidine + DTTP → CMP + DTDP + H+  (cytosol)
   Genes: k141_80_86
   KEGG R02096; MetaNetX MNXR97808

12. DUTP:cytidine 5'-phosphotransferase, EC 2.7.1.48
   Cytidine + DUTP ⇌ CMP + DUDP + H+  (cytosol)
   Genes: k141_80_86
   KEGG R02372; MetaNetX MNXR97821

13. ITP:cytidine 5'-phosphotransferase, EC 2.7.1.48
   Cytidine + ITP → CMP + H+ + IDP  (cytosol)
   Genes: k141_29_83 or k141_80_86
   KEGG R00962; MetaNetX MNXR100885

14. Pyruvate kinase(5), EC 2.7.1.40
   H+ + IDP + Phosphoenolpyruvate → ITP + Pyruvate  (cytosol)
   Genes: k141_16_205
   KEGG R00724; MetaNetX MNXR103374

15. Uridine kinase (ITP:Uridine), EC 2.7.1.48
   ITP + Uridine → H+ + IDP + UMP  (cytosol)
   Genes: k141_29_83 or k141_80_86
   KEGG R00970; MetaNetX MNXR105164

16. UTP:cytidine 5'-phosphotransferase, EC 2.7.1.48
   Cytidine + UTP → CMP + H+ + UDP  (cytosol)
   Genes: k141_80_86
   KEGG R00516; MetaNetX MNXR105173

17. RNTR3_2
   CTP + Reduced FMN → DCTP + FMN C17H19N4O9P + H2O  (cytosol)
   Genes: k141_14_28

18. DCTP:uridine 5'-phosphotransferase, EC 2.7.1.48
   DCTP + Uridine → DCDP + H+ + UMP  (cytosol)
   Genes: k141_80_86
   KEGG R02327; MetaNetX MNXR97206

19. RNTR4_2
   Reduced FMN + UTP → DUTP + FMN C17H19N4O9P + H2O  (cytosol)
   Genes: k141_14_28

20. DUTP:uridine 5'-phosphotransferase, EC 2.7.1.48
   DUTP + Uridine → DUDP + H+ + UMP  (cytosol)
   Genes: k141_80_86
   KEGG R02332; MetaNetX MNXR97823

21. UTP:uridine 5'-phosphotransferase, EC 2.7.1.48
   Uridine + UTP → H+ + UDP + UMP  (cytosol)
   Genes: k141_80_86
   KEGG R00967; MetaNetX MNXR105177